Calvin-Benson cycle, glycolysis in Arabidopsis thaliana
Subsystem of Arnold2014_fum2_Cntl_Loopless_100140 (HAHerrmann/FluxSamplingCol0Fum2), a genome-scale metabolic model of Arabidopsis thaliana. It holds 4 reactions and 13 genes.

1. PGA kinase (PGAK_h), EC 2.7.2.3
   3-Phosphoglycerate + ATP ⇌ ADP + 3-Phospho-D-glyceroyl phosphate  (chloroplast)
   Genes: PGK1 or AT1G56190

2. TP isomerase (TPI_h), EC 5.3.1.1
   Glyceraldehyde 3-phosphate ⇌ Dihydroxyacetone phosphate  (chloroplast)
   Genes: 2*(TPI or TIM)

3. FBP aldolase (FBPA_h), EC 4.1.2.13
   Glyceraldehyde 3-phosphate + Dihydroxyacetone phosphate ⇌ Fructose 1,6-bisphosphate  (chloroplast)
   Genes: 4*(PDE345 or FBA5 or FBA8 or FBA2 or FBA4 or FBA1)

4. FBPase_h, EC 3.1.3.11
   Fructose 1,6-bisphosphate + H2O, water → Orthophosphate + Fructose 6-phosphate  (chloroplast)
   Genes: 4*(HCEF1)